AGORA2 Streptococcus mitis SK569: Drug metabolism
Organism: Streptococcus mitis SK569
5 reactions and 4 genes.

1. Chloramphenicol Microbiota nitroreduction (CAP_NR)
   Chloramphenicol + H+ + NADPH <-> H2O + NADP+ + Nitrosochloramphenicol  (cytosol)
   Genes: 1035187.4.651.peg

2. Clonazepam Microbiota nitroreduction (CZP_NR)
   Clonazepam + 3 H+ + 3 NADPH <-> 7-Aminoclonazepam + 2 H2O + 3 NADP+  (cytosol)
   Genes: 1035187.4.651.peg

3. Cytidine Deaminase (Gemcitabine) (DFDCYTDD)
   Gemcitabine + H2O + H+ -> 2,2-Difluorodeoxyuridine + Ammonium  (cytosol)
   Genes: 1035187.4.965.peg

4. B-Galactosidase (Lactulose), Extracellular (GALASE_LACTLe)
   H2O + Lactulose -> D-Fructose + D-Galactose  (extracellular space)
   Genes: 1035187.4.139_8.peg or 1035187.4.170_8.peg

5. Nitrazepam Microbiota nitroreduction (NZP_NR)
   3 H+ + 3 NADPH + Nitrazepam, Benzalin, Neozepam <-> 7-Amino Nitrozepam + 2 H2O + 3 NADP+  (cytosol)
   Genes: 1035187.4.651.peg